Selenocompound metabolism in Azobacteroides pseudotrichonymphae genomovar. CFP2
Subsystem of Path2Models BMID000000141233, a genome-scale metabolic model of Azobacteroides pseudotrichonymphae genomovar. CFP2. It holds 8 reactions and 7 genes.
The model assigns no subsystems; reactions are grouped by the KEGG pathway of their KEGG reaction, so a group may be only a fragment of its pathway. Arrows are two-way because the pipeline did not curate directions.

1. Hydrogen selenide:NADP+ oxidoreductase, EC 1.8.1.2, 1.8.1.9
   2 H(+) + 3 H2O + 3 NADP(+) + hydrogen selenide ⇌ 5 H(+) + selenous acid + 3 NADPH  (intracellular)
   Genes: CFPG_439

2. L-selenocysteine selenide-lyase (L-alanine-forming), EC 4.4.1.16
   H(+) + L-alanine zwitterion + an oxidized electron acceptor + hydrogen selenide ⇌ AH2 + L-selenocysteine zwitterion  (intracellular)
   Genes: CFPG_640

3. ATP:selenate adenylyltransferase, EC 2.7.7.4
   2 H(+) + selenic acid + ATP ⇌ 2 H(+) + diphosphate(3-) + adenosine 5'-phosphoselenate  (intracellular)
   Genes: CFPG_280 or CFPG_281

4. Selenomethionine:tRNAMet ligase (AMP-forming), EC 6.1.1.10
   diphosphate(3-) + AMP + Sem-tRNA(Met) ⇌ L-selenomethionine + ATP + tRNA(Met)  (intracellular)
   Genes: CFPG_100

5. 5-methyltetrahydropteroyltri-L-glutamate:L-selenohomocysteine Se-methyltransferase, EC 2.1.1.13, 2.1.1.14
   5 H(+) + L-selenomethionine + tetrahydropteroyltri-L-glutamate(4-) ⇌ 5 H(+) + selenohomocysteine + 5-methyltetrahydropteroyltri-L-glutamate(4-)  (intracellular)
   Genes: CFPG_396

6. Selenocystathionine L-homocysteine-lyase (deaminating), EC 4.4.1.8
   2 H(+) + NH4(+) + pyruvate + selenohomocysteine ⇌ 2 H(+) + L-selenocystathionine + H2O  (intracellular)
   Genes: CFPG_656

7. Se-methyl-L-selenocysteine methaneselenol-lyase (deaminating; pyruvate-forming), EC 4.4.1.16
   H2O + Se-methyl-L-selenocysteine zwitterion ⇌ NH4(+) + pyruvate + methylselenol  (intracellular)
   Genes: CFPG_640

8. methaneselenol:NADP+ oxidoreductase, EC 1.8.1.9
   2 H2O + 2 NADP(+) + methylselenol ⇌ 2 H(+) + Methylselenic acid + 2 NADPH  (intracellular)
   Genes: CFPG_439